One subsystem of AGORA2 Enterococcus faecalis ATCC 27275, a genome-scale metabolic model of Enterococcus faecalis ATCC 27275, version 2.01: 4 reactions and 4 genes.

- N-Formimidoyl-L-glutamate + Water + proton => Formamide + L-glutamate in the cytosol. formimidoylglutamase (EC 3.5.3.8), encoded by UO9_RS11955.
- L-histidine => Ammonium + Urocanate in the cytosol. Histidase (EC 4.3.1.3), encoded by WP_002382341.1.
- Water + imidazole-4-acetaldehyde + Nicotinamide adenine dinucleotide => 2 proton + imidazol-4-ylacetate + Nicotinamide adenine dinucleotide - reduced in the cytosol. Imidazole Acetaldeyde Dehydrogenase (EC 1.2.1.3), encoded by WP_002361555.1.
- Water + N-Formyl-L-aspartate <=> L-aspartate + Formate in the cytosol. N-Formyl-L-aspartate amidohydrolase, encoded by UO9_RS17530.

Subsystem: Histidine metabolism